Thiamine metabolism in Latilactobacillus sakei
Subsystem of Latilactobacillus_sakei_ELA214065_testmultiplegenomes (TheMEMOLab/SalmonMicrobialGenomeAtlas_SMGA), a genome-scale metabolic model of Latilactobacillus sakei. It holds 6 reactions and 7 genes.

reaction | equation | compartment | EC | gene rule | PMID
TMDPK: Thiamin Pyrophosphokinase (Ec 2.7.6.2) | ATP + Thiamin -> AMP + H+ + Thiamine diphosphate | cytosol | 2.7.6.2 | Latilactobacillus_sakei_ELA214065__testmultiplegenomes.RAST.CDS.840 | -
TMN: thiaminase | H2O + Thiamin -> 4-Amino-5-hydroxymethyl-2-methylpyrimidine + 4-Methyl-5-(2-hydroxyethyl)-thiazole + H+ | cytosol | 3.5.99.2 | Latilactobacillus_sakei_ELA214065__testmultiplegenomes.RAST.CDS.188 | -
HMPK1: hydroxymethylpyrimidine kinase (ATP) | 4-Amino-5-hydroxymethyl-2-methylpyrimidine + ATP -> 4-Amino-2-methyl-5-phosphomethylpyrimidine + ADP + H+ | cytosol | 2.7.1.49 | (Latilactobacillus_sakei_ELA214065__testmultiplegenomes.RAST.CDS.78 or Latilactobacillus_sakei_ELA214065__testmultiplegenomes.RAST.CDS.1359 or Latilactobacillus_sakei_ELA214065__testmultiplegenomes.RAST.CDS.1767) or (Latilactobacillus_sakei_ELA214065__testmultiplegenomes.RAST.CDS.1767 or Latilactobacillus_sakei_ELA214065__testmultiplegenomes.RAST.CDS.78) | -
PMPK: phosphomethylpyrimidine kinase | 4-Amino-2-methyl-5-phosphomethylpyrimidine + ATP -> 2-Methyl-4-amino-5-hydroxymethylpyrimidine diphosphate + ADP | cytosol | 2.7.4.7 | Latilactobacillus_sakei_ELA214065__testmultiplegenomes.RAST.CDS.78 or Latilactobacillus_sakei_ELA214065__testmultiplegenomes.RAST.CDS.1767 or Latilactobacillus_sakei_ELA214065__testmultiplegenomes.RAST.CDS.1359 | -
TMPPP: thiamine-phosphate diphosphorylase | 2-Methyl-4-amino-5-hydroxymethylpyrimidine diphosphate + 4-Methyl-5-(2-phosphoethyl)-thiazole + H+ -> Diphosphate + Thiamin monophosphate | cytosol | 2.5.1.3 | Latilactobacillus_sakei_ELA214065__testmultiplegenomes.RAST.CDS.1768 | -
HETZK: hydroxyethylthiazole kinase | 4-Methyl-5-(2-hydroxyethyl)-thiazole + ATP -> 4-Methyl-5-(2-phosphoethyl)-thiazole + ADP + H+ | cytosol | 2.7.1.50 | Latilactobacillus_sakei_ELA214065__testmultiplegenomes.RAST.CDS.1766 | -

Genes: Latilactobacillus_sakei_ELA214065__testmultiplegenomes.RAST.CDS.1766, Latilactobacillus_sakei_ELA214065__testmultiplegenomes.RAST.CDS.78, Latilactobacillus_sakei_ELA214065__testmultiplegenomes.RAST.CDS.1359, Latilactobacillus_sakei_ELA214065__testmultiplegenomes.RAST.CDS.1767, Latilactobacillus_sakei_ELA214065__testmultiplegenomes.RAST.CDS.840, Latilactobacillus_sakei_ELA214065__testmultiplegenomes.RAST.CDS.188, Latilactobacillus_sakei_ELA214065__testmultiplegenomes.RAST.CDS.1768